One subsystem of Model Exported from COBRA Toolbox (emilpaulitz/PCM), a genome-scale metabolic model of Arabidopsis thaliana: 5 reactions and 2 genes.

- 4 H2O, water + Guanosine triphosphate <-> 2 Orthophosphate + Formate + H+, proton + 2,5-Diamino-6-(5-phospho-D-ribosylamino)pyrimidin-4(3H)-one in the chloroplast. GTP 7,8-8,9-dihydrolase (diphosphate-forming) (EC 3.5.4.25), encoded by HYC85_001619. Rhea 23704, 23705; KEGG R00425; MetaNetX MNXR198475.
- H2O, water + 5-Amino-6-(5'-phospho-D-ribitylamino)uracil <-> Orthophosphate + 2 H+, proton + 5-Amino-6-(1-D-ribitylamino)uracil in the chloroplast. 5-amino-6-(5-phospho-D-ribitylamino)uracil phosphohydrolase (EC 3.1.3.104), encoded by HYC85_022907. Rhea 25197, 25198; KEGG R07280; MetaNetX MNXR198898.
- H2O, water + H+, proton + 2,5-Diamino-6-(5-phospho-D-ribosylamino)pyrimidin-4(3H)-one -> Ammonia + 5-Amino-6-(5'-phosphoribosylamino)uracil in the chloroplast. diaminohydroxyphosphoribosylaminopyrimidine deaminase; 3.5.4.26, no gene assigned. Rhea 21868, 21869; KEGG R03459; MetaNetX MNXR198551.
- NADPH + H+, proton + 5-Amino-6-(5'-phosphoribosylamino)uracil -> NADP+ + 5-Amino-6-(5'-phospho-D-ribitylamino)uracil in the chloroplast. aminodioxyphosphoribosylaminopyrimidine reductase; 1.1.1.193, no gene assigned. Rhea 17845, 17846; KEGG R03458; MetaNetX MNXR198874.
- 2 6,7-Dimethyl-8-(D-ribityl)lumazine -> 5-Amino-6-(1-D-ribitylamino)uracil + Riboflavin in the chloroplast. riboflavin synthase; 2.5.1.9, no gene assigned. Rhea 20772, 20773; KEGG R00066; MetaNetX MNXR198700.

Subsystem: MetaCyc:flavin biosynthesis I (bacteria and plants)